One subsystem of Post-synaptic neuron GSMM (SchroederLabWSU/ecMMU1868-TPS), a genome-scale metabolic model of Mus musculus: 82 reactions and 34 genes.

- 2-Aminoacrylic Acid + Nicotinamide Adenine Dinucleotide Phosphate - Reduced + 3'-Phosphoadenylyl Sulfate + 13.1661 prot_D3Z2P8 → L-Cysteic Acid + Nicotinamide Adenine Dinucleotide Phosphate + Adenosine 3,5-Bismonophosphate in the cytoplasm. 2-Aminoacrylate sulfotransferase, encoded by Sult1a1. MetaNetX MNXR94779.
- L-Cysteic Acid + 2-Oxoglutarate + 0.0398965 prot_P05201 → 3-Sulfonatopyruvate + L-Glutamate in the cytoplasm. L-Cysteate:2-oxoglutarate aminotransferase (EC 2.6.1.1), encoded by Got1. KEGG R02433; MetaNetX MNXR95161.
- 3-Sulfonatopyruvate + L-Glutamate + 0.0191741 prot_P05201 → L-Cysteic Acid + 2-Oxoglutarate in the cytoplasm. L-Cysteate:2-oxoglutarate aminotransferase (reversible) (EC 2.6.1.1), encoded by Got1. KEGG R02433; MetaNetX MNXR95161.
- 3-Sulfino-L-Alanine + 2-Oxoglutarate + Proton + 0.0398965 prot_P05201 → 3-Sulfinopyruvate + L-Glutamate in the cytoplasm. 3-sulfino-alanine transaminase (irreversible) (EC 2.6.1.1), encoded by Got1. MetaNetX MNXR94980.
- 3-Sulfinopyruvate + Water + 0.910841 prot_standard → Proton + Pyruvate + Sulfite in the cytoplasm. 3-sulfinopyruvate hydrolase (spotaneous reaction) (EC 3.13.1), no gene assigned. MetaNetX MNXR94981.
- L-Methionine + 0.910841 prot_standard + Pyruvate → 4-Methyl-Thio-Oxo-Butyrate + L-Alanine in the cytoplasm. Methionine Transaminase, no gene assigned.
- 4-Methyl-Thio-Oxo-Butyrate + Proton + 0.910841 prot_standard → 3-Methyl-Thio-Propionate + Carbon Dioxide in the cytoplasm. Methionine Decarboxylase, no gene assigned.
- 4-Methyl-Thio-Oxo-Butyrate + L-Alanine + 0.910841 prot_standard → L-Methionine + Pyruvate in the cytoplasm. Methionine Transaminase (reversible), no gene assigned.
- Adenosine Triphosphate + Water + L-Methionine + 5.65598 prot_A0A286YCQ9 → S-Adenosyl-L-Methionine + Orthophosphate + Diphosphate in the cytoplasm. Methionine adenosyltransferase (EC 2.5.1.6), encoded by Mat1a. Rhea 21080, 21081; KEGG R00177; MetaNetX MNXR101407.
- S-Adenosyl-L-Methionine + 0.669391 prot_A2AQK4 + 5,6,7,8-Tetrahydrofolate → 5-Methyltetrahydrofolate + S-Adenosyl-L-Homocysteine in the cytoplasm. Histamine N-Methyltransferase, encoded by Hnmt.
- 5-Methyltetrahydrofolate + L-Homocysteine + 1.86106 prot_A0A1Y7VM88 → Proton + L-Methionine + 5,6,7,8-Tetrahydrofolate in the cytoplasm. Methionine synthase (EC 2.1.1.13), encoded by Mtr. Rhea 11172, 11173; KEGG R00946; MetaNetX MNXR101481.
- Adenosine Triphosphate + Water + L-Methionine + 230.844 prot_A0A0U1RPH4 + 422.583 prot_E0CYU5 → S-Adenosyl-L-Methionine + Orthophosphate + Diphosphate in the cytoplasm. Methionine adenosyltransferase (EC 2.5.1.6), encoded by Mat2b and Mat2a. Rhea 21080, 21081; KEGG R00177; MetaNetX MNXR101407.
- Water + L-Methionine + Oxygen → 2-Keto-4-Methylthiobutyrate + Hydrogen Peroxide + Ammonium in the cytoplasm. L-Methionine oxidase (EC 1.4.3.2), encoded by Il4i1b. KEGG R00648; MetaNetX MNXR101478.
- 2-Keto-4-Methylthiobutyrate + L-Glutamate + 0.910841 prot_standard → 2-Oxoglutarate + L-Methionine in the cytoplasm. 2-keto-4-methylthiobutyrate transamination (EC 2.6.1.5, 2.6.1.57), no gene assigned. Rhea 25796, 25797; KEGG R07396; MetaNetX MNXR95923.
- 2-Oxoglutarate + L-Cysteine + 0.0398965 prot_P05201 → L-Glutamate + 3-Mercaptopyruvate in the cytoplasm. Cysteine transaminase (EC 2.6.1.1, 2.6.1.3), encoded by Got1. Rhea 17441, 17442; KEGG R00895, R00896; MetaNetX MNXR96990.
- L-Glutamate + 3-Mercaptopyruvate + 0.0191741 prot_P05201 → 2-Oxoglutarate + L-Cysteine in the cytoplasm. Cysteine transaminase (reversible) (EC 2.6.1.1, 2.6.1.3), encoded by Got1. Rhea 17441, 17442; KEGG R00895, R00896; MetaNetX MNXR96990.
- 2-Oxoglutarate + L-Methionine + 0.910841 prot_standard → 2-Keto-4-Methylthiobutyrate + L-Glutamate in the cytoplasm. 2-keto-4-methylthiobutyrate transamination (reversible) (EC 2.6.1.5, 2.6.1.57), no gene assigned. Rhea 25796, 25797; KEGG R07396; MetaNetX MNXR95923.
- 2 L-Cysteine + Glutathione Disulfide (Oxidized Glutathione) + 0.910841 prot_standard → L-Cystine + 2 Reduced Glutathione in the cytoplasm. Glutathione:cystine oxidoreductase (reversible) (EC 1.8.4.4), no gene assigned. KEGG R01113; MetaNetX MNXR96999.
- L-Cystine + 2 Reduced Glutathione + 0.910841 prot_standard → 2 L-Cysteine + Glutathione Disulfide (Oxidized Glutathione) in the cytoplasm. Glutathione:cystine oxidoreductase (EC 1.8.4.4), no gene assigned. KEGG R01113; MetaNetX MNXR96999.
- 2 L-Cysteine + Nicotinamide Adenine Dinucleotide + 0.910841 prot_standard → L-Cystine + Proton + Nicotinamide Adenine Dinucleotide - Reduced in the cytoplasm. L-Cysteine:NAD+ Oxidoreductase;, no gene assigned.
- L-Cystine + Proton + Nicotinamide Adenine Dinucleotide Phosphate - Reduced + 0.458209 prot_A0A0M3HEP9 → 2 L-Cysteine + Nicotinamide Adenine Dinucleotide Phosphate in the cytoplasm. NADPH:CoA-glutathione oxidoreductase EC:1.8.1.9 (reversible) (EC 1.8.1.10), encoded by Txnrd2. MetaNetX MNXR105303.
- L-Cysteine + 3-Mercaptolactate + Nicotinamide Adenine Dinucleotide + 0.910841 prot_standard → Proton + 3-Mercaptolactate-Cysteine Disulfide + Nicotinamide Adenine Dinucleotide - Reduced in the cytoplasm. 3-mercaptolactate:cysteine reductase, no gene assigned. MetaNetX MNXR101418.
- L-Cysteine + Proton + 0.910841 prot_standard + Sulfite → S-Sulfo-L-Cysteine in the cytoplasm. Formation of sulfocysteine, no gene assigned. MetaNetX MNXR104355.
- 0.910841 prot_standard + S-Sulfo-L-Cysteine → L-Cysteine + Proton + Sulfite in the cytoplasm. Formation of sulfocysteine (reversible), no gene assigned. MetaNetX MNXR104355.
- 2 L-Cysteine + Nicotinamide Adenine Dinucleotide Phosphate + 0.993156 prot_A0A0M3HEP9 → L-Cystine + Proton + Nicotinamide Adenine Dinucleotide Phosphate - Reduced in the cytoplasm. NADPH:CoA-glutathione oxidoreductase EC:1.8.1.9 (EC 1.8.1.10), encoded by Txnrd2. MetaNetX MNXR105303.
- L-Cystine + Proton + Nicotinamide Adenine Dinucleotide Phosphate - Reduced + 0.812397 prot_A0A1W2P6U1 → 2 L-Cysteine + Nicotinamide Adenine Dinucleotide Phosphate in the cytoplasm. NADPH:CoA-glutathione oxidoreductase EC:1.8.1.9 (reversible) (EC 1.8.1.10), encoded by Txnrd1. MetaNetX MNXR105303.
- 2 L-Cysteine + Nicotinamide Adenine Dinucleotide Phosphate + 3.01147 prot_A0A1W2P6U1 → L-Cystine + Proton + Nicotinamide Adenine Dinucleotide Phosphate - Reduced in the cytoplasm. NADPH:CoA-glutathione oxidoreductase EC:1.8.1.9 (EC 1.8.1.10), encoded by Txnrd1. MetaNetX MNXR105303.
- L-Cysteine + Water + 18.0626 prot_Q8VCN5 → Hydrosulfide + Proton + Ammonium + Pyruvate in the cytoplasm. L-Cysteine L-homocysteine-lyase (deaminating) Cysteine metabolism EC:4.4.1.1, encoded by Cth. MetaNetX MNXR105313.
- Hydrosulfide + Proton + Ammonium + 1.61359 prot_Q8VCN5 + Pyruvate → L-Cysteine + Water in the cytoplasm. L-Cysteine L-homocysteine-lyase (deaminating) Cysteine metabolism EC:4.4.1.1 (reversible), encoded by Cth. MetaNetX MNXR105313.
- Hydrosulfide + Proton + 1.75313 prot_A0A494BB97 + L-Serine → L-Cysteine + Water in the cytoplasm. L-Serine hydro-lyase (adding homocysteine) Glycine, serine and threonine metabolism EC:4.2.1.22, encoded by Cbs. MetaNetX MNXR105314.
- 3-Mercaptopyruvate + 0.367744 prot_Q99J99 + Sulfite → Pyruvate + Thiosulfate in the cytoplasm. 3-Mercaptopyruvate:Cyanide Sulfurtransferase, encoded by Mpst.
- 3-Mercaptopyruvate + 0.751924 prot_Q545S0 + Sulfite → Pyruvate + Thiosulfate in the cytoplasm. 3-Mercaptopyruvate:Cyanide Sulfurtransferase, encoded by Tst.
- 2 Ferricytochrome C [mitochondrion] + Water [cytoplasm] + 0.600593 prot_Q8R086 [cytoplasm] + Sulfite [cytoplasm] → 2 Ferrocytochrome C [mitochondrion] + 2 Proton [cytoplasm] + Sulfate [cytoplasm]. Sulfite oxidase (EC 1.8.2.1), encoded by Suox. MetaNetX MNXR138844.
- Proton + 3-Mercaptopyruvate + 0.367744 prot_Q99J99 + Sulfite → Thiosulfate + Pyruvate in the cytoplasm. 3-Mercaptopyruvate:cyanide sulfurtransferase Cysteine metabolism EC:2.8.1.2, encoded by Mpst. MetaNetX MNXR105354.
- Proton + 3-Mercaptopyruvate + 0.751924 prot_Q545S0 + Sulfite → Thiosulfate + Pyruvate in the cytoplasm. 3-Mercaptopyruvate:cyanide sulfurtransferase Cysteine metabolism EC:2.8.1.2, encoded by Tst. MetaNetX MNXR105354.
- Glutathione Disulfide (Oxidized Glutathione) + 2 L-Homocysteine + 0.910841 prot_standard → L-Homocystine + 2 Reduced Glutathione in the cytoplasm. Formation of Homocystine (reversible), no gene assigned.
- L-Homocystine + 2 Reduced Glutathione + 0.910841 prot_standard → Glutathione Disulfide (Oxidized Glutathione) + 2 L-Homocysteine in the cytoplasm. Formation of Homocystine, no gene assigned.
- Adenosine + L-Homocysteine + 2.03939 prot_Q3TF14 → S-Adenosyl-L-Homocysteine + Water in the cytoplasm. Adenosylhomocysteinase (reversible) (EC 3.3.1.1), encoded by Ahcy. Rhea 21708, 21709; KEGG R00192; MetaNetX MNXR95492.
- S-Adenosyl-L-Homocysteine + Water + 4.69158 prot_Q3TF14 → Adenosine + L-Homocysteine in the cytoplasm. Adenosylhomocysteinase (EC 3.3.1.1), encoded by Ahcy. Rhea 21708, 21709; KEGG R00192; MetaNetX MNXR95492.
- Adenosine + L-Homocysteine + 1.89924 prot_D3Z2Q0 → S-Adenosyl-L-Homocysteine + Water in the cytoplasm. Adenosylhomocysteinase (reversible) (EC 3.3.1.1), encoded by Ahcyl1. Rhea 21708, 21709; KEGG R00192; MetaNetX MNXR95492.
- S-Adenosyl-L-Homocysteine + Water + 34.5369 prot_D3Z2Q0 → Adenosine + L-Homocysteine in the cytoplasm. Adenosylhomocysteinase (EC 3.3.1.1), encoded by Ahcyl1. Rhea 21708, 21709; KEGG R00192; MetaNetX MNXR95492.
- L-Homocysteine + 20.1244 prot_A0A494BB97 + L-Serine → L-Cystathionine + Water in the cytoplasm. Cystathionine beta synthase (EC 4.2.1.22), encoded by Cbs. Rhea 10112, 10113; KEGG R01290; MetaNetX MNXR97019.
- L-Cystathionine + Water + 1.61359 prot_Q8VCN5 → 2-Oxobutanoate + L-Cysteine + Ammonium in the cytoplasm. Cystathionine g lyase (EC 4.4.1.1), encoded by Cth. Rhea 14005, 14006; KEGG R01001; MetaNetX MNXR97012.
- Proton + L-Homocysteine + 0.910841 prot_standard → Homocysteine Thiolactone + Water in the cytoplasm. Arylesterase (reversible) (EC 3.4.22.40), no gene assigned. MetaNetX MNXR103581.
- Homocysteine Thiolactone + Water + 0.910841 prot_standard → Proton + L-Homocysteine in the cytoplasm. Arylesterase (EC 3.4.22.40), no gene assigned. MetaNetX MNXR103581.
- S-Adenosyl-L-Homocysteine + N,N-Dimethylglycine + Proton + 3.12709 prot_A2AH52 → S-Adenosyl-L-Methionine + Sarcosine in the cytoplasm. S-Adenosyl-L-Methionine:Sarcosine N-Methyltransferase, encoded by Sardh.
- S-Adenosyl-L-Homocysteine + N,N-Dimethylglycine + Proton + 90.025 prot_Q5EBH4 → S-Adenosyl-L-Methionine + Sarcosine in the cytoplasm. S-Adenosyl-L-Methionine:Sarcosine N-Methyltransferase, encoded by Dmgdh.
- Proton + 3-Mercaptopyruvate + Nicotinamide Adenine Dinucleotide - Reduced + 0.0422433 prot_Q8BVP2 → 3-Mercaptolactate + Nicotinamide Adenine Dinucleotide in the cytoplasm. 3-Mercaptolactate:NAD+ oxidoreductase irreversible (EC 1.1.1.27), encoded by Ldhal6b. MetaNetX MNXR101419.
- 3-Mercaptolactate + Nicotinamide Adenine Dinucleotide + 0.0422433 prot_Q8BVP2 → Proton + 3-Mercaptopyruvate + Nicotinamide Adenine Dinucleotide - Reduced in the cytoplasm. 3-Mercaptolactate:NAD+ oxidoreductase irreversible (reversible) (EC 1.1.1.27), encoded by Ldhal6b. MetaNetX MNXR101419.
- Proton + 3-Mercaptopyruvate + Nicotinamide Adenine Dinucleotide - Reduced + 0.0212487 prot_A0A0N4SVV8 + 0.0221931 prot_A0A1B0GQX5 → 3-Mercaptolactate + Nicotinamide Adenine Dinucleotide in the cytoplasm. 3-Mercaptolactate:NAD+ oxidoreductase irreversible (EC 1.1.1.27), encoded by Ldhb and Ldha. MetaNetX MNXR101419.
- 3-Mercaptolactate + Nicotinamide Adenine Dinucleotide + 0.0212487 prot_A0A0N4SVV8 + 0.0221931 prot_A0A1B0GQX5 → Proton + 3-Mercaptopyruvate + Nicotinamide Adenine Dinucleotide - Reduced in the cytoplasm. 3-Mercaptolactate:NAD+ oxidoreductase irreversible (reversible) (EC 1.1.1.27), encoded by Ldhb and Ldha. MetaNetX MNXR101419.
- Proton + 3-Mercaptopyruvate + Nicotinamide Adenine Dinucleotide - Reduced + 0.0249425 prot_A0A140LHE8 → 3-Mercaptolactate + Nicotinamide Adenine Dinucleotide in the cytoplasm. 3-Mercaptolactate:NAD+ oxidoreductase irreversible (EC 1.1.1.27), encoded by Uevld. MetaNetX MNXR101419.
- 3-Mercaptolactate + Nicotinamide Adenine Dinucleotide + 0.788184 prot_A0A140LHE8 → Proton + 3-Mercaptopyruvate + Nicotinamide Adenine Dinucleotide - Reduced in the cytoplasm. 3-Mercaptolactate:NAD+ oxidoreductase irreversible (reversible) (EC 1.1.1.27), encoded by Uevld. MetaNetX MNXR101419.
- Proton + 3-Mercaptopyruvate + Nicotinamide Adenine Dinucleotide - Reduced + 0.0252944 prot_D3YVR7 → 3-Mercaptolactate + Nicotinamide Adenine Dinucleotide in the cytoplasm. 3-Mercaptolactate:NAD+ oxidoreductase irreversible (EC 1.1.1.27), encoded by Ldhc. MetaNetX MNXR101419.
- 3-Mercaptolactate + Nicotinamide Adenine Dinucleotide + 0.0252944 prot_D3YVR7 → Proton + 3-Mercaptopyruvate + Nicotinamide Adenine Dinucleotide - Reduced in the cytoplasm. 3-Mercaptolactate:NAD+ oxidoreductase irreversible (reversible) (EC 1.1.1.27), encoded by Ldhc. MetaNetX MNXR101419.
- Proton + 3-Mercaptopyruvate + Nicotinamide Adenine Dinucleotide - Reduced + 0.0212487 prot_A0A0N4SVV8 → 3-Mercaptolactate + Nicotinamide Adenine Dinucleotide in the cytoplasm. 3-Mercaptolactate:NAD+ oxidoreductase irreversible (EC 1.1.1.27), encoded by Ldhb. MetaNetX MNXR101419.
- 3-Mercaptolactate + Nicotinamide Adenine Dinucleotide + 0.0212487 prot_A0A0N4SVV8 → Proton + 3-Mercaptopyruvate + Nicotinamide Adenine Dinucleotide - Reduced in the cytoplasm. 3-Mercaptolactate:NAD+ oxidoreductase irreversible (reversible) (EC 1.1.1.27), encoded by Ldhb. MetaNetX MNXR101419.
- Proton + 3-Mercaptopyruvate + Nicotinamide Adenine Dinucleotide - Reduced + 0.0221931 prot_A0A1B0GQX5 → 3-Mercaptolactate + Nicotinamide Adenine Dinucleotide in the cytoplasm. 3-Mercaptolactate:NAD+ oxidoreductase irreversible (EC 1.1.1.27), encoded by Ldha. MetaNetX MNXR101419.
- 3-Mercaptolactate + Nicotinamide Adenine Dinucleotide + 0.0221931 prot_A0A1B0GQX5 → Proton + 3-Mercaptopyruvate + Nicotinamide Adenine Dinucleotide - Reduced in the cytoplasm. 3-Mercaptolactate:NAD+ oxidoreductase irreversible (reversible) (EC 1.1.1.27), encoded by Ldha. MetaNetX MNXR101419.
- Hydrogen Cyanide + 3-Mercaptopyruvate + 0.367744 prot_Q99J99 → Proton + Pyruvate + Thiocyanate in the cytoplasm. 3-mercaptopyruvate sulfurtransferase (EC 2.8.1.2), encoded by Mpst. Rhea 21740, 21741; KEGG R03106; MetaNetX MNXR138585.
- Water + L-Methionine + Oxygen + 2.13745 prot_A0A0R4J0C2 → 2-Keto-4-Methylthiobutyrate + Hydrogen Peroxide + Ammonium in the cytoplasm. L-Methionine oxidase (EC 1.4.3.2), encoded by Il4i1. KEGG R00648; MetaNetX MNXR101478.
- Acetate + L-Methionine + 0.0454111 prot_A0A087WPV3 → N-Acetylmethionine + Water in the cytoplasm. N-Acyl-Aliphatic-L-Amino Acid Amidohydrolase (reversible) (EC 3.5.1.14), encoded by Acy1. MetaNetX MNXR103709.
- N-Acetylmethionine + Water + 0.53901 prot_A0A087WPV3 → Acetate + L-Methionine in the cytoplasm. N-Acyl-Aliphatic-L-Amino Acid Amidohydrolase (EC 3.5.1.14), encoded by Acy1. MetaNetX MNXR103709.
- 3-Sulfonatopyruvate + Proton + Nicotinamide Adenine Dinucleotide - Reduced + 0.0287334 prot_A0A5F8MPN8 → Nicotinamide Adenine Dinucleotide + (S)-3-Sulfonatolactate in the cytoplasm. L-sulfolactate dehydrogenase (NAD+) (reversible) (EC 1.1.1.310), encoded by Mdh1. Rhea 28194, 28195; KEGG R05693; MetaNetX MNXR104442.
- (S)-3-Sulfonatolactate [cytoplasm] → (S)-3-Sulfonatolactate [extracellular]. L-sulfolactate transport (cytosol to extracellular), no gene assigned. MetaNetX MNXR104441.
- Nicotinamide Adenine Dinucleotide + 0.0287334 prot_A0A5F8MPN8 + (S)-3-Sulfonatolactate → 3-Sulfonatopyruvate + Proton + Nicotinamide Adenine Dinucleotide - Reduced in the cytoplasm. L-sulfolactate dehydrogenase (NAD+) (EC 1.1.1.310), encoded by Mdh1. Rhea 28194, 28195; KEGG R05693; MetaNetX MNXR104442.
- 3-Sulfonatopyruvate + Proton + Nicotinamide Adenine Dinucleotide - Reduced + 0.103932 prot_Q5F204 → Nicotinamide Adenine Dinucleotide + (S)-3-Sulfonatolactate in the cytoplasm. L-sulfolactate dehydrogenase (NAD+) (reversible) (EC 1.1.1.310), encoded by Mdh1b. Rhea 28194, 28195; KEGG R05693; MetaNetX MNXR104442.
- Nicotinamide Adenine Dinucleotide + 0.3821 prot_Q5F204 + (S)-3-Sulfonatolactate → 3-Sulfonatopyruvate + Proton + Nicotinamide Adenine Dinucleotide - Reduced in the cytoplasm. L-sulfolactate dehydrogenase (NAD+) (EC 1.1.1.310), encoded by Mdh1b. Rhea 28194, 28195; KEGG R05693; MetaNetX MNXR104442.
- 3-Sulfino-L-Alanine [mitochondrion] + 2-Oxoglutarate [mitochondrion] + Proton [mitochondrion] + 24.8485 prot_P05202 [cytoplasm] → 3-Sulfinopyruvate [mitochondrion] + L-Glutamate [mitochondrion]. 3-sulfino-alanine transaminase (irreversible), mitochondrial (EC 2.6.1.1), encoded by Got2. MetaNetX MNXR94980.
- 3-Sulfinopyruvate [mitochondrion] + Water [mitochondrion] + 0.910841 prot_standard [cytoplasm] → Proton [mitochondrion] + Pyruvate [mitochondrion] + Sulfite [mitochondrion]. 3-sulfinopyruvate hydrolase (spotaneous reaction), mitochondrial (EC 3.13.1), no gene assigned. MetaNetX MNXR94981.
- Water [mitochondrion] + Oxygen [mitochondrion] + 0.600593 prot_Q8R086 [cytoplasm] + Sulfite [mitochondrion] → Hydrogen Peroxide [mitochondrion] + Sulfate [mitochondrion]. Sulfite:oxygen oxidoreductase Sulfur metabolism EC:1.8.3.1, encoded by Suox. Rhea 24600, 24601; KEGG R00533; MetaNetX MNXR104649.
- 2,3-Diketo-5-Methylthio-1-Phosphopentane + Water + 0.910841 prot_standard → 1,2-Dihydroxy-5-(Methylthio)Pent-1-En-3-One + Proton + Orthophosphate in the cytoplasm. Acireductone Synthase (Homo Sapiens), no gene assigned.
- 1,2-Dihydroxy-5-(Methylthio)Pent-1-En-3-One + Oxygen + 0.910841 prot_standard → 2-Keto-4-Methylthiobutyrate + Formate + Proton in the cytoplasm. Acireductone dioxygenase (EC 1.13.11.54), no gene assigned. Rhea 24504, 24505; KEGG R07364; MetaNetX MNXR95227.
- 2,3-Diketo-5-Methylthio-1-Phosphopentane + Water + 0.802064 prot_Q8BGB7 → 1,2-Dihydroxy-5-(Methylthio)Pent-1-En-3-One + Orthophosphate in the cytoplasm. 5- (Methylthio)-2, 3-Dioxopentyl-Phosphate Phosphohydrolase (Isomerizing), encoded by Enoph1.
- 1,2-Dihydroxy-5-(Methylthio)Pent-1-En-3-One + Oxygen + 0.0119578 prot_Q99JT9 → 2-Keto-4-Methylthiobutyrate + Formate + 2 Proton in the cytoplasm. 1, 2-Dihydroxy-5- (Methylthio)Pent-1-En-3-One:Oxygen Oxidoreductase (Formate-Forming), encoded by Adi1.
- 2 Hypotaurine [extracellular] + Oxygen [extracellular] + 0.910841 prot_standard [cytoplasm] → 2 Taurine [extracellular]. Hypotaurine Oxidase, Extracellular, no gene assigned. MetaNetX MNXR100764.
- 0.743194 prot_D3Z221 + L-Serine → Ammonium + Pyruvate in the cytoplasm. L-serine deaminase (EC 4.3.1.15, 4.3.1.17, 4.3.1.19), encoded by Sds. Rhea 19169, 19170; KEGG R00220, R00223; MetaNetX MNXR104339.
- Water [extracellular] + Oxygen [extracellular] + 7.87251 prot_A0A0N4SUP5 [cytoplasm] + Putrescine [extracellular] → 4-Aminobutanal [extracellular] + Hydrogen Peroxide [extracellular] + Ammonium [extracellular]. Putrescine:oxygen oxidoreductase (deaminating) Urea cycle and metabolism of amino groups EC:1.4.3.6 (EC 1.4.3.10, 1.4.3.22), encoded by Aoc1. Rhea 18273, 18274; KEGG R01151; MetaNetX MNXR103334.
- Acetyl Coenzyme A [mitochondrion] + L-Methionine [mitochondrion] + 20.4733 prot_Q8R4H7 [cytoplasm] → N-Acetylmethionine [mitochondrion] + Coenzyme A [mitochondrion] + Proton [mitochondrion]. Amino-Acid N-Acetyltransferase (EC 2.3.1.1), encoded by Nags. Rhea 44144, 44145; MetaNetX MNXR103591.
- N-Acetylmethionine [mitochondrion] + Coenzyme A [mitochondrion] + Proton [mitochondrion] + 20.4733 prot_Q8R4H7 [cytoplasm] → Acetyl Coenzyme A [mitochondrion] + L-Methionine [mitochondrion]. Amino-Acid N-Acetyltransferase (reversible) (EC 2.3.1.1), encoded by Nags. Rhea 44144, 44145; MetaNetX MNXR103591.
- Acetyl Coenzyme A [mitochondrion] + L-Cysteine [mitochondrion] + 20.4733 prot_Q8R4H7 [cytoplasm] → N-Acetyl-L-Cysteine [mitochondrion] + Coenzyme A [mitochondrion] + Proton [mitochondrion]. Amino-Acid N-Acetyltransferase, encoded by Nags. MetaNetX MNXR103637.
- N-Acetyl-L-Cysteine [mitochondrion] + Coenzyme A [mitochondrion] + Proton [mitochondrion] + 20.4733 prot_Q8R4H7 [cytoplasm] → Acetyl Coenzyme A [mitochondrion] + L-Cysteine [mitochondrion]. Amino-Acid N-Acetyltransferase (reversible), encoded by Nags. MetaNetX MNXR103637.

Genes: Sult1a1, Got1, Got2, Ahcy, Ahcyl1, Cth, Cbs, Hnmt, Sardh, Dmgdh, Enoph1, Adi1, Mpst, Tst, Ldhal6b, Ldhb, Ldha, Uevld, Ldhc, Mat1a, Mat2b, Mat2a, Il4i1b, Il4i1, Mtr, Nags, Acy1, Sds, Mdh1, Mdh1b, Suox, Txnrd2, Txnrd1, Aoc1

Subsystem: Methionine and cysteine metabolism